NAD metabolism in Enterococcus faecalis B1623
Subsystem of AGORA2 Enterococcus faecalis B1623, a genome-scale metabolic model of Enterococcus faecalis B1623, version 2.01. It holds 11 reactions and 9 genes.

1. NAD Kinase (NADK), EC 2.7.1.23
   ATP + Nicotinamide adenine dinucleotide -> ADP + proton + Nicotinamide adenine dinucleotide phosphate  (cytosol)
   Genes: S9C_RS18715
   Rhea 18632; KEGG R00104; MetaNetX MNXR101882

2. NAD kinase (dTTP) (NADK2), EC 2.7.1.23
   dTTP + Nicotinamide adenine dinucleotide -> dTDP + proton + Nicotinamide adenine dinucleotide phosphate  (cytosol)
   Genes: S9C_RS18715
   MetaNetX MNXR94325

3. NADH peroxidase (NPR)
   Hydrogen peroxide + proton + Nicotinamide adenine dinucleotide - reduced -> 2 Water + Nicotinamide adenine dinucleotide  (cytosol)
   Genes: S9C_RS15600

4. Purine-Nucleoside Phosphorylase (PNP), EC 2.4.2.-, 2.4.2.1
   hydrogenphosphate + N-Ribosylnicotinamide <-> proton + Nicotinamide + alpha-D-Ribose 1-phosphate  (cytosol)
   Genes: (S9C_RS07165 or S9C_RS07160) or S9C_RS07160
   KEGG R02294; MetaNetX MNXR103048

5. nicotinamidase (NNAM), EC 3.5.1.19
   Water + Nicotinamide -> Nicotinate + Ammonium  (cytosol)
   Genes: S9C_RS05850
   MetaNetX MNXR83458

6. NAPRTase (NAPRT), EC 2.4.2.11
   proton + Nicotinate + 5-Phospho-alpha-D-ribose 1-diphosphate -> Nicotinate D-ribonucleotide + Diphosphate  (cytosol)
   Genes: S9C_RS18515
   MetaNetX MNXR101910

7. Nicotinate-Nucleotide Adenylyltransferase (NNATr), EC 2.7.7.1, 2.7.7.18
   ATP + proton + Nicotinate D-ribonucleotide -> Deamino-NAD+ + Diphosphate  (cytosol)
   Genes: 1157347.3.3082_4.peg
   Rhea 22863; KEGG R03005; MetaNetX MNXR101978

8. NAD synthase (nh3) (NADS1), EC 6.3.1.5, 6.3.5.1
   ATP + Deamino-NAD+ + Ammonium -> AMP + proton + Nicotinamide adenine dinucleotide + Diphosphate  (cytosol)
   Genes: 1157347.3.2856.peg
   Rhea 21191; KEGG R00189; MetaNetX MNXR101897

9. Nicotinate-nucleotide dimethylbenzimidazole phosphoribosyltransferase (NNDMBRT), EC 2.4.2.21
   5,6-Dimethylbenzimidazole + Nicotinate D-ribonucleotide -> N1-(5-Phospho-alpha-D-ribosyl)-5,6-dimethylbenzimidazole + proton + Nicotinate  (cytosol)
   MetaNetX MNXR3837

10. nucleotide phosphatase (NP1_r), EC 2.4.2.1
   proton + Nicotinate + alpha-D-Ribose 1-phosphate <-> Nicotinate D-ribonucleoside + hydrogenphosphate  (cytosol)
   Genes: S9C_RS07165 or S9C_RS07160
   MetaNetX MNXR3856

11. Nicotinate D-Ribonucleotide Phosphohydrolase (NT5C), EC 3.1.3.-, 3.1.3.5
   Water + Nicotinate D-ribonucleotide -> Nicotinate D-ribonucleoside + hydrogenphosphate  (cytosol)
   Genes: S9C_RS06785
   Rhea 30938; KEGG R03346; MetaNetX MNXR102027